Drug metabolism in Escherichia coli P0301867 2
Subsystem of AGORA2 Escherichia coli P0301867 2, a genome-scale metabolic model of Escherichia coli P0301867 2, version 2.01. It holds 185 reactions and 4 genes.

- 1-hydroxy S-ibuprofen-glucuronide + H2O => 1-hydroxy S-ibuprofen + D-glucuronate + H+ in the cytosol. 1-hydroxy S-ibuprofen beta-glucuronidase, encoded by 1125641.3.1852_56.peg.
- 1-OH-midazolam-glucuronide + H2O => 1-OH-midazolam + D-glucuronate in the cytosol. 1-OH-midazolam-glucuronide beta-glucuronidase, encoded by 1125641.3.1852_56.peg.
- 2-hydroxy-atorvastatin-acyl-glucuronide + H2O => 2-hydroxy-atorvastatin-acid / ortho-hydroxy-atorvastatin acid + D-glucuronate + H+ in the cytosol. 2-hydroxy-atorvastatin-acyl-glucuronide beta-glucuronidase, encoded by 1125641.3.1852_56.peg.
- 2-hydroxy-atorvastatin-lactone-glucuronide + H2O => 2-hydroxy-atorvastatin-lactone / ortho-hydroxy-atorvastatin lactone + D-glucuronate in the cytosol. 2-hydroxy-atorvastatin-lactone-glucuronide beta-glucuronidase, encoded by 1125641.3.1852_56.peg.
- 2-hydroxy S-ibuprofen-glucuronide + H2O => 2-hydroxy-S-ibuprofen + D-glucuronate + H+ in the cytosol. 2-hydroxy-S-ibuprofen beta-glucuronidase, encoded by 1125641.3.1852_56.peg.
- 2-Hydroxy Carbamazepine Glucuronide + H2O => 2-Hydroxycarbamazepine + D-glucuronate in the cytosol. 2-Hydroxy Carbamazepine Glucuronide beta-glucuronidase, encoded by 1125641.3.1852_56.peg.
- 2-Hydroxymetronidazole Glucuronide + H2O => 2-Hydroxymetronidazole + D-glucuronate in the cytosol. 2-Hydroxymetronidazole Glucuronide beta-glucuronidase, encoded by 1125641.3.1852_56.peg.
- 3-hydroxy S-ibuprofen-glucuronide + H2O => 3-hydroxy S-ibuprofen + D-glucuronate + H+ in the cytosol. 3-hydroxy S-ibuprofen beta-glucuronidase, encoded by 1125641.3.1852_56.peg.
- 3-Hydroxy Carbamazepine Glucuronide + H2O => 3-Hydroxycarbamazepine + D-glucuronate in the cytosol. 3-Hydroxy Carbamazepine Glucuronide beta-glucuronidase, encoded by 1125641.3.1852_56.peg.
- 3-Hydroxydesloratadine Glucuronide + H2O => 3-Hydroxydesloratadine + D-glucuronate in the cytosol. 3-Hydroxydesloratadine Glucuronide beta-glucuronidase, encoded by 1125641.3.1852_56.peg.
- 3-Hydroxy N-Desethylamiodarone Glucuronide (3-Hydroxy_MDEA_Glc) (M15) + H2O => 3-Hydroxy N-Desethylamiodarone (3-Hydroxy_MDEA) (M8) + D-glucuronate in the cytosol. 3-Hydroxy N-Desethylamiodarone Glucuronide (3-Hydroxy_MDEA_Glc) (M15) beta-glucuronidase, encoded by 1125641.3.1852_56.peg.
- 3-Hydroxymorphinan O-Glucuronide + H2O => 3-Hydroxymorphinan + D-glucuronate in the cytosol. 3-Hydroxymorphinan O-Glucuronide beta-glucuronidase, encoded by 1125641.3.1852_56.peg.
- 4-Dehydroxytempol 1-O-Glucuronide + H2O => 4-Dehydroxytempol + D-glucuronate + H+ in the cytosol. 4-Dehydroxytempol 1-O-Glucuronide beta-glucuronidase, encoded by 1125641.3.1852_56.peg.
- 4-OH-midazolam-glucuronide + H2O => 4-OH-midazolam + D-glucuronate in the cytosol. 4-OH-midazolam-glucuronide beta-glucuronidase, encoded by 1125641.3.1852_56.peg.
- 4-Hydroxydiclofenac Glucuronide + H2O => 4-Hydroxydiclofenac + D-glucuronate + H+ in the cytosol. 4-Hydroxydiclofenac Glucuronide beta-glucuronidase, encoded by 1125641.3.1852_56.peg.
- 4-Hydroxybenzyl Ketoprofen Glucuronide + H2O => 4-Hydroxybenzyl Ketoprofen + D-glucuronate + H+ in the cytosol. 4-Hydroxybenzyl Ketoprofen Glucuronide beta-glucuronidase, encoded by 1125641.3.1852_56.peg.
- 4-Hydroxy Levamisole Glucuronide + H2O => 4-Hydroxy Levamisole (M1) + D-glucuronate in the cytosol. 4-Hydroxy Levamisole Glucuronide beta-glucuronidase, encoded by 1125641.3.1852_56.peg.
- 4-Hydroxymethamphetamine Glucuronide + H2O => 4-Hydroxymethamphetamine + D-glucuronate + H+ in the cytosol. 4-Hydroxymethamphetamine Glucuronide beta-glucuronidase, encoded by 1125641.3.1852_56.peg.
- 4-Hydroxypropranolol Glucuronide + H2O => 4-Hydroxypropanolol + D-glucuronate in the cytosol. 4-Hydroxypropranolol Glucuronide beta-glucuronidase, encoded by 1125641.3.1852_56.peg.
- 4-Hydroxy Triazolam Glucuronide + H2O => 4-Hydroxytriazolam + D-glucuronate in the cytosol. 4-Hydroxy Triazolam Glucuronide beta-glucuronidase, encoded by 1125641.3.1852_56.peg.
- 4-Hydroxyvoriconazole Glucuronide + H2O => 4-Hydroxyvoriconazole + D-glucuronate + H+ in the cytosol. 4-Hydroxyvoriconazole Glucuronide beta-glucuronidase, encoded by 1125641.3.1852_56.peg.
- 5,6-Dihydro-5-fluorouracil + NADP+ <=> 5-Fluorouracil + H+ + NADPH in the cytosol. Dihydrouracil Dehydrogenase (NADP) (5,6-dihydro-fluorouracil), encoded by 1125641.3.2381_36.peg.
- 5-hydroxy-fluvastatin-glucuronide + H2O => 5-hydroxy-fluvastatin + D-glucuronate in the cytosol. 5-hydroxy-fluvastatin-glucuronide beta-glucuronidase, encoded by 1125641.3.1852_56.peg.
- 5-Hydroxy-Sulfapyridine-O-Glucuronide + H2O => 5-Hydroxy-Sulfapyridine + D-glucuronate + H+ in the cytosol. 5-Hydroxy-Sulfapyridine-O-Glucuronide beta-glucuronidase, encoded by 1125641.3.1852_56.peg.
- 6-beta-OH-gliclazide-glucuronide + H2O => 6-beta-OH-gliclazide + D-glucuronate in the cytosol. 6-beta-OH-gliclazide-glucuronide beta-glucuronidase, encoded by 1125641.3.1852_56.peg.
- 6-hydroxy-fluvastatin-glucuronide + H2O => 6-hydroxy-fluvastatin + D-glucuronate in the cytosol. 6-hydroxy-fluvastatin-glucuronide beta-glucuronidase, encoded by 1125641.3.1852_56.peg.
- 7-beta-OH-gliclazide-glucuronide + H2O => 7-beta-OH-gliclazide + D-glucuronate in the cytosol. 7-beta-OH-gliclazide beta-glucuronidase, encoded by 1125641.3.1852_56.peg.
- 7-hydroxy-Efavirenz Glucuronide + H2O => 7-hydroxy-Efavirenz + D-glucuronate + H+ in the cytosol. 7-hydroxy-Efavirenz Glucuronide beta-glucuronidase, encoded by 1125641.3.1852_56.peg.
- 8,14-Dihydroxyefavirenz Glucuronide + H2O => 8,14-Dihydroxyefavirenz + D-glucuronate + H+ in the cytosol. 8 14-Dihydroxyefavirenz Glucuronide beta-glucuronidase, encoded by 1125641.3.1852_56.peg.
- 8-hydroxy-Efavirenz Glucuronide + H2O => 8-hydroxy-Efavirenz + D-glucuronate + H+ in the cytosol. 8-hydroxy-Efavirenz Glucuronide beta-glucuronidase, encoded by 1125641.3.1852_56.peg.
- 5-Aminosalicylic Acid (Mesalamine) + Acetyl-CoA => N-Acetyl-5-Aminosalicylic Acid + CoA in the cytosol. 5-aminosalicylic acid acetylation, encoded by 1125641.3.1656_48.peg.
- Acetaminophen glucuronide + H2O => acetaminophen/ paracetamol + D-glucuronate in the cytosol. Acetaminophen glucuronide beta-glucuronidase, encoded by 1125641.3.1852_56.peg.
- Acetaminophen Glucuronide + H2O => acetaminophen/ paracetamol + D-glucuronate in the cytosol. Acetaminophen Glucuronide beta-glucuronidase, encoded by 1125641.3.1852_56.peg.
- Acetyl 4-Aminobenzoylglycine Glucuronide + H2O => Acetyl 4-Aminobenzoylglycine + D-glucuronate in the cytosol. Acetyl 4-Aminobenzoylglycine Glucuronide beta-glucuronidase, encoded by 1125641.3.1852_56.peg.
- O2 [periplasm] + R788 (Fostamatinib) [periplasm] => CO2 [periplasm] + H+ [cytosol] + phosphate [cytosol] + R406 [periplasm]. Glycerone Phosphate Phosphohydrolase (Fostamatinib), periplasmatic, no gene assigned.
- 4-Hydroxyalprazolam Glucuronide + H2O => 4-Hydroxyalprazolam + D-glucuronate in the cytosol. 4-Hydroxyalprazolam Glucuronide beta-glucuronidase, encoded by 1125641.3.1852_56.peg.
- Alpha-Hydroxyalprazolam Glucuronide + H2O => Alpha-Hydroxyalprazolam + D-glucuronate in the cytosol. Alpha-Hydroxyalprazolam Glucuronide beta-glucuronidase, encoded by 1125641.3.1852_56.peg.
- Desmethylalfentanil Glucuronide (AM14 Glucuronide) + H2O => Desmethylalfentanil (AM14) + D-glucuronate + H+ in the cytosol. Desmethylalfentanil Glucuronide (AM14 Glucuronide) beta-glucuronidase, encoded by 1125641.3.1852_56.peg.
- AM1c-glucuronide (cyclosporine) + H2O => AM1c (cyclosporine) + D-glucuronate in the cytosol. AM1c-glucuronide (cyclosporine) beta-glucuronidase, encoded by 1125641.3.1852_56.peg.
- N-(4-Hydroxyphenyl)Propanamide Glucuronide (AM5 Glucuronide) + H2O => N-(4-Hydroxyphenyl)Propanamide (AM5) + D-glucuronate + H+ in the cytosol. N-(4-Hydroxyphenyl)Propanamide Glucuronide (AM5 Glucuronide) beta-glucuronidase, encoded by 1125641.3.1852_56.peg.
- Desmethylnoralfentanil Glucuronide (AM6 Glucuronide) + H2O => Desmethylnoralfentanil (AM6) + D-glucuronate + H+ in the cytosol. Desmethylnoralfentanil Glucuronide (AM6 Glucuronide) beta-glucuronidase, encoded by 1125641.3.1852_56.peg.
- Carboxylamiodarone Glucuronide (M19) + H2O => Carboxylamiodarone (M12) + D-glucuronate + H+ in the cytosol. Carboxylamiodarone Glucuronide (M19) beta-glucuronidase, encoded by 1125641.3.1852_56.peg.
- Amiodarone Glucuronide (M16) + H2O => Amiodarone + D-glucuronate + H+ in the cytosol. Amiodarone Glucuronide (M16) beta-glucuronidase, encoded by 1125641.3.1852_56.peg.
- Amantadine M6 Glucuronide + H2O => Oxidation Product Of M3 M6 + D-glucuronate in the cytosol. Amantadine M6 Glucuronide beta-glucuronidase, encoded by 1125641.3.1852_56.peg.
- 4-Aminobenzoylglycine Glucuronide + H2O => 4-Aminobenzoylglycine + D-glucuronate in the cytosol. 4-Aminobenzoylglycine Glucuronide beta-glucuronidase, encoded by 1125641.3.1852_56.peg.
- atorvastatin-acyl-glucuronide / G2 => atorvastatin-lactone + D-glucuronate in the cytosol. atorvastatin-acyl-glucuronide / G2 beta-glucuronidase, encoded by 1125641.3.1852_56.peg.
- atorvastatin-ether-glucuronide -G1 + 2 H2O => atorvastatin-acid + 2 D-glucuronate in the cytosol. atorvastatin-ether-glucuronide -G1 beta-glucuronidase, encoded by 1125641.3.1852_56.peg.
- atorvastatin-lactone-ether-glucuronide / G3 + H2O => atorvastatin-lactone + D-glucuronate in the cytosol. atorvastatin-lactone-ether-glucuronide / G3 beta-glucuronidase, encoded by 1125641.3.1852_56.peg.
- Bis-(P-Hydroxy-Phenyl)-Pyridyl-2-Methane Glucuronide + H2O => (Bis-(P-Hydroxyphenyl)-Pyridyl-2-Methane + D-glucuronate + H+ in the cytosol. Bis-(P-Hydroxy-Phenyl)-Pyridyl-2-Methane Glucuronide beta-glucuronidase, encoded by 1125641.3.1852_56.peg.
- BILR M10 + H2O => BILR 355 + D-glucuronate + H+ in the cytosol. BILR M10 beta-glucuronidase, encoded by 1125641.3.1852_56.peg.
- BILR M12 + H2O => BILR M7 + D-glucuronate + H+ in the cytosol. BILR M12 beta-glucuronidase, encoded by 1125641.3.1852_56.peg.
- BILR M15 + H2O => BILR M14 + D-glucuronate + H+ in the cytosol. BILR M15 beta-glucuronidase, encoded by 1125641.3.1852_56.peg.
- BILR M16 + H2O => BILR 355 + D-glucuronate + H+ in the cytosol. BILR M16 beta-glucuronidase, encoded by 1125641.3.1852_56.peg.
- Bosentan Glucuronide + H2O => Bosentan + D-glucuronate + H+ in the cytosol. Bosentan Glucuronide beta-glucuronidase, encoded by 1125641.3.1852_56.peg.
- Benzoic Acid Glucuronide + H2O => benzoate + D-glucuronate + H+ in the cytosol. Benzoic Acid Glucuronide beta-glucuronidase, encoded by 1125641.3.1852_56.peg.
- Chloramphenicol [periplasm] + H+ [cytosol] + NADPH [cytosol] <=> H2O [cytosol] + NADP+ [cytosol] + Nitrosochloramphenicol [periplasm]. Chloramphenicol Microbiota nitroreduction, periplasmatic, no gene assigned.
- S-carboxy ibuprofen glucuronide + H2O => S-carboxy ibuprofen + D-glucuronate + H+ in the cytosol. S-carboxy ibuprofen beta-glucuronidase, encoded by 1125641.3.1852_56.peg.
- Carbamazepine Glucuronide + H2O => Carbamazepine + D-glucuronate in the cytosol. Carbamazepine Glucuronide beta-glucuronidase, encoded by 1125641.3.1852_56.peg.
- 4 H+ [cytosol] + 0.5 O2 [cytosol] + Ubiquinol-8 [cytosol] => H2O [cytosol] + 4 H+ [periplasm] + Ubiquinone-8 [cytosol]. Cytochrome Cbb3 oxidase (Ubiquinol), periplasmatic, no gene assigned.
- CD6168 Glucuronide + H2O => CD6168 + D-glucuronate + 2 H+ in the cytosol. CD6168 Glucuronide beta-glucuronidase, encoded by 1125641.3.1852_56.peg.
- Chloramphenicol 3-Glucuronide + H2O => Chloramphenicol + D-glucuronate in the cytosol. Chloramphenicol 3-Glucuronide beta-glucuronidase, encoded by 1125641.3.1852_56.peg.
- Carboxycelecoxib Glucuronide + H2O => Carboxycelecoxib + D-glucuronate + H+ in the cytosol. Carboxycelecoxib Glucuronide beta-glucuronidase, encoded by 1125641.3.1852_56.peg.
- Celecoxib Glucuronide + H2O => Celecoxib + D-glucuronate in the cytosol. Celecoxib Glucuronide beta-glucuronidase, encoded by 1125641.3.1852_56.peg.
- Clopidogrel Acyl-Beta-D-Glucuronide + H2O => Clopidogrel Carboxylic Acid + D-glucuronate in the cytosol. Clopidogrel Acyl-Beta-D-Glucuronide beta-glucuronidase, encoded by 1125641.3.1852_56.peg.
- cerivastatin-M1-glucuronide + H2O => cerivastatin-M1 + D-glucuronate in the cytosol. cerivastatin-M1-glucuronide beta-glucuronidase, encoded by 1125641.3.1852_56.peg.
- cerivastatin-M23-glucuronide + H2O => cerivastatin-M23 + D-glucuronate in the cytosol. cerivastatin-M23-glucuronide beta-glucuronidase, encoded by 1125641.3.1852_56.peg.
- Clonazepam [periplasm] + 3 H+ [cytosol] + 3 NADPH [cytosol] <=> 7-Aminoclonazepam [periplasm] + 2 H2O [cytosol] + 3 NADP+ [cytosol]. Clonazepam Microbiota nitroreduction, periplasmatic, no gene assigned.
- Deaminated Amiodarone Glucuronide (M14) + H2O => Deaminated Amiodarone (M5) + D-glucuronate in the cytosol. Deaminated Amiodarone Glucuronide (M14) beta-glucuronidase, encoded by 1125641.3.1852_56.peg.
- Diclofenac Acyl Glucuronide + H2O => Diclofenac + D-glucuronate + H+ in the cytosol. Diclofenac Acyl Glucuronide beta-glucuronidase, encoded by 1125641.3.1852_56.peg.
- Di-N-Desethylamiodarone Glucuronide Conjugate (DDEA_Glc) + H2O => Di-N-Desethylamiodarone (DDEA) + D-glucuronate in the cytosol. Di-N-Desethylamiodarone Glucuronide Conjugate (DDEA_Glc) beta-glucuronidase, encoded by 1125641.3.1852_56.peg.
- Desmethylastemozole Glucuronide + H2O => Desmethylastemizole + D-glucuronate in the cytosol. Desmethylastemozole Glucuronide beta-glucuronidase, encoded by 1125641.3.1852_56.peg.
- Digoxin 16-Glucuronide + H2O => Digoxin + D-glucuronate + H+ in the cytosol. Digoxin 16-Glucuronide beta-glucuronidase, encoded by 1125641.3.1852_56.peg.
- Deleobuvir Glucuronide + H2O => Deleobuvir + D-glucuronate + 2 H+ in the cytosol. Deleobuvir Glucuronide beta-glucuronidase, encoded by 1125641.3.1852_56.peg.
- Donepezil Metabolite M11 + H2O => 6-O-Desmethyldonepezil + D-glucuronate in the cytosol. Donepezil Metabolite M11 beta-glucuronidase, encoded by 1125641.3.1852_56.peg.
- Donepezil Metabolite M12 + H2O => 5-O-Desmethyl Donepezil + D-glucuronate in the cytosol. Donepezil Metabolite M12 beta-glucuronidase, encoded by 1125641.3.1852_56.peg.
- Donepezil Metabolite M13 + H2O => Donepezil Metabolite M9 + D-glucuronate in the cytosol. Donepezil Metabolite M13 beta-glucuronidase, encoded by 1125641.3.1852_56.peg.
- Donepezil Metabolite M14 + H2O => Donepezil Metabolite M9 + D-glucuronate in the cytosol. Donepezil Metabolite M14 beta-glucuronidase, encoded by 1125641.3.1852_56.peg.
- Etravarine Dihydroxylated Glucuronide + H2O => Etravarine Dihydroxylated (M4, M5, M6) + D-glucuronate + H+ in the cytosol. Etravarine Dihydroxylated Glucuronide beta-glucuronidase, encoded by 1125641.3.1852_56.peg.
- Dihydroxyvoriconazole Glucuronide + H2O => Dihydroxyvoriconazole + D-glucuronate + H+ in the cytosol. Dihydroxyvoriconazole Glucuronide beta-glucuronidase, encoded by 1125641.3.1852_56.peg.
- Dextrorphan O-Glucuronide + H2O => Dextrorphan + D-glucuronate + H+ in the cytosol. Dextrorphan O-Glucuronide beta-glucuronidase, encoded by 1125641.3.1852_56.peg.
- Efavirenz Glucuronide + H2O => Efavirenz + D-glucuronate + H+ in the cytosol. Efavirenz Glucuronide beta-glucuronidase, encoded by 1125641.3.1852_56.peg.
- Eltrombopag Glucuronide (M2) + H2O => Eltrombopag + D-glucuronate + H+ in the cytosol. Eltrombopag Glucuronide (M2) beta-glucuronidase, encoded by 1125641.3.1852_56.peg.
- Eltrombopag M4 (Glucuronide Conjugate) + H2O => D-glucuronate + H+ + Sb_Y (Intermediate Of M4) in the cytosol. Eltrombopag M4 (Glucuronide Conjugate) beta-glucuronidase, encoded by 1125641.3.1852_56.peg.
- 17beta-estradiol 3-glucosiduronic acid + H2O => Estradiol c + D-glucuronate + H+ in the cytosol. Estradiol-17-glucuronide beta-glucuronidase, encoded by 1125641.3.1852_56.peg.
- 16-Glucuronide-estriol + H2O => Estriol c + D-glucuronate + H+ in the cytosol. Estriol-16-glucuronide beta-glucuronidase, encoded by 1125641.3.1852_56.peg.
- estrone 3-glucosiduronic acid + H2O => Estrone cytosol + D-glucuronate + H+ in the cytosol. Estrone-3-glucuronide beta-glucuronidase, encoded by 1125641.3.1852_56.peg.
- Ezetimibe Glucuronide + H2O => Ezetimibe + D-glucuronate in the cytosol. Ezetimibe Glucuronide beta-glucuronidase, encoded by 1125641.3.1852_56.peg.
- 5-Fluorocytosine + H2O + H+ => 5-Fluorouracil + Ammonium in the cytosol. Cytosine Deaminase (5-Fluorocytosine), encoded by 1125641.3.433.peg.
- 5-Fluorocytosine + H2O + H+ => 5-Fluorouracil + Ammonium in the periplasm. Cytosine Deaminase (5-Fluorocytosine), periplasmatic, no gene assigned.
- fluvstatin-glucuronide + H2O => fluvastatin + D-glucuronate in the cytosol. fluvstatin-glucuronide beta-glucuronidase, encoded by 1125641.3.1852_56.peg.
- des-isopropyl-dihydro-fluvastatin-tetranor-glucuronide + H2O => des-isopropyl-dihydro-fluvastatin-tetranor + D-glucuronate in the cytosol. des-isopropyl-dihydro-fluvastatin-tetranor-glucuronide beta-glucuronidase, encoded by 1125641.3.1852_56.peg.
- Galantamine Glucuronide + H2O => D-glucuronate + Galantamine in the cytosol. Galantamine Glucuronide beta-glucuronidase, encoded by 1125641.3.1852_56.peg.
- Gemfibrozil 1-O-Beta-Glucuronide + H2O => D-glucuronate + Gemfibrozil + H+ in the cytosol. Gemfibrozil 1-O-Beta-Glucuronide beta-glucuronidase, encoded by 1125641.3.1852_56.peg.
- M3 Glucuronide + H2O => D-glucuronate + Gemfibrozil M3 (Benzoic Acid Metabolite) + H+ in the cytosol. M3 Glucuronide beta-glucuronidase, encoded by 1125641.3.1852_56.peg.
- M2 Glucuronide + H2O => D-glucuronate + Gemfibrozil M2 (Benzyl Alcohol Metabolite) + H+ in the cytosol. M2 Glucuronide beta-glucuronidase, encoded by 1125641.3.1852_56.peg.
- M1 Glucuronide + H2O => D-glucuronate + Gemfibrozil M1 (4-Ring Hydroxylated Metabolite) + H+ in the cytosol. M1 Glucuronide beta-glucuronidase, encoded by 1125641.3.1852_56.peg.
- glucuronide-thiomethyl-acetaminophen conjugate + H2O => D-glucuronate + thiomethyl-conjugate-acetaminophen in the cytosol. glucuronide-thiomethyl-acetaminophen conjugate beta-glucuronidase, encoded by 1125641.3.1852_56.peg.
- ATP [cytosol] + H2O [cytosol] + potassium [periplasm] => ADP [cytosol] + H+ [periplasm] + potassium [cytosol] + phosphate [cytosol]. H+/K+ Gastric/Non-Gastric P-ATPase And ABC ATPase, periplasmatic (EC 3.6.3.10, 3.6.3.12), no gene assigned.
- H2O + Hesperetin 3,7-Diglucuronide => D-glucuronate + Hesperetin 7-O-Glucuronide (Aglycone Of Hesperidin) in the cytosol. Hesperetin 3 7-Diglucuronide beta-glucuronidase, encoded by 1125641.3.1852_56.peg.
- H2O + Hesperetin 7-O-Glucuronide (Aglycone Of Hesperidin) => D-glucuronate + Hesperetin in the cytosol. Hesperetin 7-O-Glucuronide (Aglycone Of Hesperidin) beta-glucuronidase, encoded by 1125641.3.1852_56.peg.
- H2O + Hesperetin 3,7-Diglucuronide => D-glucuronate + Hesperetin 3-O-Glucuronide (Aglycone Of Hesperidin) in the cytosol. Hesperetin 3 7-Diglucuronide beta-glucuronidase, encoded by 1125641.3.1852_56.peg.
- H2O + Hesperetin 3-O-Glucuronide (Aglycone Of Hesperidin) => D-glucuronate + Hesperetin in the cytosol. Hesperetin 3-O-Glucuronide (Aglycone Of Hesperidin) beta-glucuronidase, encoded by 1125641.3.1852_56.peg.
- H2O + Hesperetin 3-O-Glucuronide 7-Sulfate => D-glucuronate + H+ + Hesperetin 7-O-Sulfate in the cytosol. Hesperetin 3-O-Glucuronide 7-Sulfate beta-glucuronidase, encoded by 1125641.3.1852_56.peg.
- H2O + Hesperetin 7-O-Glucuronide 3-Sulfate => D-glucuronate + H+ + Hesperetin 3-O-Sulfate in the cytosol. Hesperetin 7-O-Glucuronide 3-Sulfate beta-glucuronidase, encoded by 1125641.3.1852_56.peg.
- H2O + ibuprofen acyl glucuronide => D-glucuronate + H+ + ibuprofen-S in the cytosol. ibuprofen acyl glucuronide beta-glucuronidase, encoded by 1125641.3.1852_56.peg.
- H2O + Indomethacin Glucuronide => D-glucuronate + H+ + Indomethacin in the cytosol. Indomethacin Glucuronide beta-glucuronidase, encoded by 1125641.3.1852_56.peg.
- H2O + Indanyl Glucuronide M1 => D-glucuronate + H+ + Indinavir in the cytosol. Indanyl Glucuronide M1 beta-glucuronidase, encoded by 1125641.3.1852_56.peg.
- Acetyl-CoA + Isoniazid <=> N-Acetylisoniazid + CoA in the cytosol. 5-aminosalicylic acid acetylation, encoded by 1125641.3.1656_48.peg.
- H2O + Isosorbide 5-Mononitrate 2-Beta-D-Glucuronide => D-glucuronate + Isosorbide 5-Mononitrate in the cytosol. Isosorbide 5-Mononitrate 2-Beta-D-Glucuronide beta-glucuronidase, encoded by 1125641.3.1852_56.peg.
- H2O + Ketoprofen Glucuronide => D-glucuronate + H+ + Ketoprofen (2-(3-Benzoylphenyl)Propionic Acid) in the cytosol. Ketoprofen Glucuronide beta-glucuronidase, encoded by 1125641.3.1852_56.peg.
- H2O + Losartan-N1-glucuronide => D-glucuronate + H+ + Losartan in the cytosol. Losartan-N1-glucuronide beta-glucuronidase, encoded by 1125641.3.1852_56.peg.
- H2O + Losartan-M4 (glucuronide derivative) => D-glucuronate + H+ + Losartan-E3174/ losartan-M6 in the cytosol. Losartan-M4 (glucuronide derivative) beta-glucuronidase, encoded by 1125641.3.1852_56.peg.
- H2O + Losartan-N2-glucuronide / Losartan-M7 => D-glucuronate + H+ + Losartan in the cytosol. Losartan-N2-glucuronide / Losartan-M7 beta-glucuronidase, encoded by 1125641.3.1852_56.peg.
- H2O + Midazolam-Glucuronide => D-glucuronate + H+ + Midazolam in the cytosol. Midazolam-glucuronide beta-glucuronidase, encoded by 1125641.3.1852_56.peg.
- H2O + Midazolam Glucuronide => D-glucuronate + Midazolam in the cytosol. Midazolam Glucuronide beta-glucuronidase, encoded by 1125641.3.1852_56.peg.
- H2O + Misonidazole Glucuronide => D-glucuronate + Misonidazole in the cytosol. Misonidazole Glucuronide beta-glucuronidase, encoded by 1125641.3.1852_56.peg.
- H2O + Morphine 3-Glucuronide => D-glucuronate + H+ + Morphine in the cytosol. Morphine 3-Glucuronide beta-glucuronidase, encoded by 1125641.3.1852_56.peg.
- H2O + Morphine 6-Glucuronide => D-glucuronate + H+ + Morphine in the cytosol. Morphine 6-Glucuronide beta-glucuronidase, encoded by 1125641.3.1852_56.peg.
- H2O + Metronidazole Beta-D-Glucuronide => D-glucuronate + Metronidazole in the cytosol. Metronidazole Beta-D-Glucuronide beta-glucuronidase, encoded by 1125641.3.1852_56.peg.
- H2O + Nisoldipine (M5) Glucuronide => D-glucuronate + H+ + Nisoldipine (M5) in the cytosol. Nisoldipine (M5) Glucuronide beta-glucuronidase, encoded by 1125641.3.1852_56.peg.
- H2O + H+ + Norverapamil Glucuronide => D-glucuronate + Norverapamil in the cytosol. Norverapamil Glucuronide beta-glucuronidase, encoded by 1125641.3.1852_56.peg.
- Norverapamil [cytosol] => Norverapamil [periplasm]. beta-glucuronidase reaction product export Norverapamil, periplasmatic, no gene assigned.
- 3 H+ [periplasm] + 3 NADPH [cytosol] + Nitrazepam, Benzalin, Neozepam [periplasm] <=> 7-Amino Nitrozepam [periplasm] + 2 H2O [periplasm] + 3 NADP+ [cytosol]. Nitrazepam Microbiota nitroreduction, periplasmatic, no gene assigned.
- N-Hydroxylated Phenacetin Glucuronide + H2O => N-Hydroxylated Phenacetin + D-glucuronate in the cytosol. N-Hydroxylated Phenacetin Glucuronide beta-glucuronidase, encoded by 1125641.3.1852_56.peg.
- H2O + O-Desmethylepigalantamine Glucuronide => D-glucuronate + O-Desmethylepigalantamine in the cytosol. O-Desmethylepigalantamine Glucuronide beta-glucuronidase, encoded by 1125641.3.1852_56.peg.
- H2O + O-Desmethylgalantamine Glucuronide => D-glucuronate + O-Desmethylgalantamine in the cytosol. O-Desmethylgalantamine Glucuronide beta-glucuronidase, encoded by 1125641.3.1852_56.peg.
- H2O + Etravarine Monohydroxylated Glucuronide (M7) => D-glucuronate + H+ + Etravarine Monohydroxylated (M1, M2, M3) in the cytosol. Etravarine Monohydroxylated Glucuronide (M7) beta-glucuronidase, encoded by 1125641.3.1852_56.peg.
- H2O + Phenobarbital O-Glucuronide => D-glucuronate + P-Hydroxyphenobarbital in the cytosol. Phenobarbital O-Glucuronide beta-glucuronidase, encoded by 1125641.3.1852_56.peg.
- H2O + 3-(3-Hydroxyphenyl)Propionate Glucuronide => D-glucuronate + p-hydroxyphenylpropionic acid in the cytosol. 3-(3-Hydroxyphenyl)Propionate Glucuronide beta-glucuronidase, encoded by 1125641.3.1852_56.peg.
- H2O + Phenacetin Glucuronide => N-Hydroxylated Phenacetin + D-glucuronate in the cytosol. Phenacetin Glucuronide beta-glucuronidase, encoded by 1125641.3.1852_56.peg.
- H2O + Probenecid Acyl Beta-D-Glucuronide => D-glucuronate + H+ + Probenecid in the cytosol. Probenecid Acyl Beta-D-Glucuronide beta-glucuronidase, encoded by 1125641.3.1852_56.peg.
- H2O + Prontosil Glucuronide => D-glucuronate + Prontosil in the cytosol. Prontosil Glucuronide beta-glucuronidase, encoded by 1125641.3.1852_56.peg.
- H2O + Propranolol Glucuronide => D-glucuronate + Propranolol in the cytosol. Propranolol Glucuronide beta-glucuronidase, encoded by 1125641.3.1852_56.peg.
- H2O + Paroxetine Mii Glucuronide => D-glucuronate + H+ + Paroxetine Mii in the cytosol. Paroxetine Mii Glucuronide beta-glucuronidase, encoded by 1125641.3.1852_56.peg.
- H2O + Paroxetine Mi Glucuronide => D-glucuronate + H+ + Paroxetine Mi in the cytosol. Paroxetine Mi Glucuronide beta-glucuronidase, encoded by 1125641.3.1852_56.peg.
- 2 H2O + pitavastatin-glucuronide => 2 D-glucuronate + 2 H+ + pitavastatin in the cytosol. pitavastatin-glucuronide beta-glucuronidase, encoded by 1125641.3.1852_56.peg.
- H2O + pravastatin glucuronide => D-glucuronate + pravastatin in the cytosol. pravastatin glucuronide beta-glucuronidase, encoded by 1125641.3.1852_56.peg.
- H2O + Lactam N-Glucuronide Of R406 => D-glucuronate + H+ + R406 in the cytosol. Lactam N-Glucuronide Of R406 beta-glucuronidase, encoded by 1125641.3.1852_56.peg.
- H2O + Glucuronide R529 => D-glucuronate + H+ + R529 in the cytosol. Glucuronide R529 beta-glucuronidase, encoded by 1125641.3.1852_56.peg.
- H2O + regorafenib-N-ß-glucuronide => D-glucuronate + H+ + Regorafenib in the cytosol. Regorafenib-glucuronide beta-glucuronidase, encoded by 1125641.3.1852_56.peg.
- H2O + Repaglinide Acyl-Beta-D-Glucuronide => D-glucuronate + H+ + Repaglinide in the cytosol. Repaglinide Acyl-Beta-D-Glucuronide beta-glucuronidase, encoded by 1125641.3.1852_56.peg.
- H2O + SKF 104557 Carbamyl Glucuronide => CO2 + D-glucuronate + H+ + SKF 104557 (N-Despropyl Ropinirole) in the cytosol. SKF 104557 Carbamyl Glucuronide beta-glucuronidase, encoded by 1125641.3.1852_56.peg.
- H2O + SKF 96990 Glucuronide => D-glucuronate + SKF 96990 in the cytosol. SKF 96990 Glucuronide beta-glucuronidase, encoded by 1125641.3.1852_56.peg.
- H2O + SKF 89124 Glucuronide => D-glucuronate + Hydroxy Ropinirole in the cytosol. SKF 89124 Glucuronide beta-glucuronidase, encoded by 1125641.3.1852_56.peg.
- 2 H2O + rosuvastatin-glucuronide => 2 D-glucuronate + 2 H+ + rosuvastatin in the cytosol. rosuvastatin-glucuronide beta-glucuronidase, encoded by 1125641.3.1852_56.peg.
- R-6-Hydroxywarfarin Glucuronate + H2O => R-6-Hydroxywarfarin + D-glucuronate + 2 H+ in the cytosol. R-6-Hydroxywarfarin Glucuronate beta-glucuronidase, encoded by 1125641.3.1852_56.peg.
- R-7-Hydroxy Warfarin Glucuronate + H2O => R-7-Hydroxywarfarin + D-glucuronate + 2 H+ in the cytosol. R-7-Hydroxy Warfarin Glucuronate beta-glucuronidase, encoded by 1125641.3.1852_56.peg.
- R-8-Hydroxywarfarin Glucuronate + H2O => R-8-Hydroxywarfarin + D-glucuronate + 2 H+ in the cytosol. R-8-Hydroxywarfarin Glucuronate beta-glucuronidase, encoded by 1125641.3.1852_56.peg.
- H2O + SCH 488128 => Ezetimibe + D-glucuronate in the cytosol. SCH 488128 beta-glucuronidase, encoded by 1125641.3.1852_56.peg.
- H2O + SCH 57871 Glucuronide => D-glucuronate + SCH 57871 in the cytosol. SCH 57871 Glucuronide beta-glucuronidase, encoded by 1125641.3.1852_56.peg.
- 2-Demethylmenaquinol 8 [cytosol] + selenate [periplasm] => 2-Demethylmenaquinone 8 [cytosol] + H2O [periplasm] + selenite [periplasm]. Selenate reductase (2-demethylmenaquinone), periplasmatic, no gene assigned.
- Menaquinol 8 [cytosol] + selenate [periplasm] => H2O [periplasm] + Menaquinone 8 [cytosol] + selenite [periplasm]. Selenate reductase (Menaquinol), periplasmatic, no gene assigned.
- H2O + Nw 1689 Acyl Glucuronide => D-glucuronate + H+ + Nw 1689 (N-Dealkylated Safinamide) in the cytosol. Nw 1689 Acyl Glucuronide beta-glucuronidase, encoded by 1125641.3.1852_56.peg.
- H2O + Sulfathiazole Glucuronide => D-glucuronate + Sulfathiazole in the cytosol. Sulfathiazole Glucuronide beta-glucuronidase, encoded by 1125641.3.1852_56.peg.
- H2O + simvastatin-acyl-glucuronide => D-glucuronate + H+ + simvastatin dihydroxy acid form in the cytosol. simvastatin-acyl-glucuronide beta-glucuronidase, encoded by 1125641.3.1852_56.peg.
- H2O + 2-Sulfamoylacetylphenol Glucuronide => D-glucuronate + H+ + 2-Sulfamoylacetylphenol in the cytosol. 2-Sulfamoylacetylphenol Glucuronide beta-glucuronidase, encoded by 1125641.3.1852_56.peg.
- H2O + SN38 glucuronide => D-glucuronate + H+ + SN-38 in the cytosol. SN38 glucuronide beta-glucuronidase, encoded by 1125641.3.1852_56.peg.
- H2O + Sulfinpyrazone Glucuronide => D-glucuronate + Sulfinpyrazone in the cytosol. Sulfinpyrazone Glucuronide beta-glucuronidase, encoded by 1125641.3.1852_56.peg.
- H2O + Sulfinpyrazone Sulfone Glucuronide => D-glucuronate + Sulfinpyrazone Sulfone in the cytosol. Sulfinpyrazone Sulfone Glucuronide beta-glucuronidase, encoded by 1125641.3.1852_56.peg.
- H2O + Sitagliptin M3 (Ether Glucuronide Conjugate Of A Hydroxylated Derivative) => D-glucuronate + Sitagliptin in the cytosol. Sitagliptin M3 (Ether Glucuronide Conjugate Of A Hydroxylated Derivative) beta-glucuronidase, encoded by 1125641.3.1852_56.peg.
- H2O + H+ + Sitagliptin M4 (N-Carbomyl Glucuronide Conjugate) => CO2 + D-glucuronate + Sitagliptin in the cytosol. Sitagliptin M4 (N-Carbomyl Glucuronide Conjugate) beta-glucuronidase, encoded by 1125641.3.1852_56.peg.
- S-4-Hydroxywarfarin Glucuronate + H2O => S-4-Hydroxywarfarin + D-glucuronate + 2 H+ in the cytosol. S-4-Hydroxywarfarin Glucuronate beta-glucuronidase, encoded by 1125641.3.1852_56.peg.
- S-6-Hydroxywarfarin Glucuronate + H2O => S-6-Hydroxywarfarin + D-glucuronate + 2 H+ in the cytosol. S-6-Hydroxywarfarin Glucuronate beta-glucuronidase, encoded by 1125641.3.1852_56.peg.
- H2O + N-(2-Methyl-3-Chlorophenyl)-Anthranilic Acid => D-glucuronate + H+ + Tolfenamic Acid in the cytosol. N-(2-Methyl-3-Chlorophenyl)-Anthranilic Acid beta-glucuronidase, encoded by 1125641.3.1852_56.peg.
- H2O + Troglitazone Glucuronide => D-glucuronate + Troglitazone in the cytosol. Troglitazone Glucuronide beta-glucuronidase, encoded by 1125641.3.1852_56.peg.
- 2 H+ [periplasm] + NADH [cytosol] + NADP+ [cytosol] => 2 H+ [cytosol] + NAD+ [cytosol] + NADPH [cytosol]. NAD(P) transhydrogenase, periplasmatic (EC 1.6.1.1), no gene assigned.
- H2O + N-(2-Hydroxymethyl-3-Chlorophenyl)-Anthranilic Acid => D-glucuronate + H+ + Tolfenamic Acid 2 in the cytosol. N-(2-Hydroxymethyl-3-Chlorophenyl)-Anthranilic Acid beta-glucuronidase, encoded by 1125641.3.1852_56.peg.
- H2O + N-(2-Hydroxymethyl-3-Chloro-4-Hydroxyphenyl)-Anthranilic Acid => D-glucuronate + H+ + Tolfenamic Acid 2A in the cytosol. N-(2-Hydroxymethyl-3-Chloro-4-Hydroxyphenyl)-Anthranilic Acid beta-glucuronidase, encoded by 1125641.3.1852_56.peg.
- H2O + N-(2-Formyl-3-Chlorophenyl) Anthranilic Acid => D-glucuronate + H+ + Tolfenamic Acid 3 in the cytosol. N-(2-Formyl-3-Chlorophenyl) Anthranilic Acid beta-glucuronidase, encoded by 1125641.3.1852_56.peg.
- H2O + Tolfenamic Acid M4A => D-glucuronate + H+ + Tolfenamic Acid 1A in the cytosol. Tolfenamic Acid M4A beta-glucuronidase, encoded by 1125641.3.1852_56.peg.
- H2O + N-(2-Methyl-3- Chloro-4-Hydroxyphenyl)-Anthranilic Acid => D-glucuronate + H+ + Tolfenamic Acid 1A in the cytosol. N-(2-Methyl-3- Chloro-4-Hydroxyphenyl)-Anthranilic Acid beta-glucuronidase, encoded by 1125641.3.1852_56.peg.
- H2O + Tolfenamic Acid M5A => D-glucuronate + Tolfenamic Acid 1B in the cytosol. Tolfenamic Acid M5A beta-glucuronidase, encoded by 1125641.3.1852_56.peg.
- H2O + Tolfenamic Acid M5B => D-glucuronate + N-(2-Methyl-3-Chloro-5-Hydroxyphenyl)-Anthranilic Acid in the cytosol. Tolfenamic Acid M5B beta-glucuronidase, encoded by 1125641.3.1852_56.peg.
- H2O + N-(2-Methyl-3-Chloro-5-Hydroxyphenyl)-Anthranilic Acid => D-glucuronate + H+ + Tolfenamic Acid 1B in the cytosol. N-(2-Methyl-3-Chloro-5-Hydroxyphenyl)-Anthranilic Acid beta-glucuronidase, encoded by 1125641.3.1852_56.peg.
- H2O + N-(2-Carboxy-3-Chlorophenyl)-Anthranilic Acid => D-glucuronate + H+ + Tolfenamic Acid 4 in the cytosol. N-(2-Carboxy-3-Chlorophenyl)-Anthranilic Acid beta-glucuronidase, encoded by 1125641.3.1852_56.peg.
- H2O + N-(2-Methyl-3-Chloro-4-Metoxyphenyl)-Anthranilic Acid => D-glucuronate + H+ + Tolfenamic Acid 1X in the cytosol. N-(2-Methyl-3-Chloro-4-Metoxyphenyl)-Anthranilic Acid beta-glucuronidase, encoded by 1125641.3.1852_56.peg.
- H2O + Telmisartan Glucuronide => D-glucuronate + H+ + Telmisartan in the cytosol. Telmisartan Glucuronide beta-glucuronidase, encoded by 1125641.3.1852_56.peg.
- H2O + Tolcapone N-Acetyl Amino Glucuronide => D-glucuronate + Tolcapone N-Acetyl Amino Metabolite in the cytosol. Tolcapone N-Acetyl Amino Glucuronide beta-glucuronidase, encoded by 1125641.3.1852_56.peg.
- H2O + Tolcapone Amine Glucuronide => D-glucuronate + Tolcapone Amine Derivative in the cytosol. Tolcapone Amine Glucuronide beta-glucuronidase, encoded by 1125641.3.1852_56.peg.
- H2O + Tolcapone 3-Beta-D-Glucuronide => D-glucuronate + Tolcapone in the cytosol. Tolcapone 3-Beta-D-Glucuronide beta-glucuronidase, encoded by 1125641.3.1852_56.peg.
- H2O + Tempol 1-O-Glucuronide And 4-O-Glucoside => D-glucuronate + H+ + Tempol 4-O-Glucoside in the cytosol. Tempol 1-O-Glucuronide And 4-O-Glucoside beta-glucuronidase, encoded by 1125641.3.1852_56.peg.
- H2O + Tempol 4-O-Glucuronide => D-glucuronate + H+ + Tempol Hydroxylamine in the cytosol. Tempol 4-O-Glucuronide beta-glucuronidase, encoded by 1125641.3.1852_56.peg.
- H2O + thiomethyl-sulphoxide-acetaminophen-glucuronide => D-glucuronate + thiomethyl-sulphoxide-conjugate-acetaminophen in the cytosol. thiomethyl-sulphoxide-acetaminophen-glucuronide beta-glucuronidase, encoded by 1125641.3.1852_56.peg.
- 2 S-Adenosyl-L-homocysteine + Eltrombopag M3 (Glucuronide Conjugate) + 4 H+ + 2 NADH => 2 S-Adenosyl-L-methionine + D-glucuronate + 2 NAD+ + Sb-611855 (Intermediate Of M3) in the cytosol. Eltrombopag M3 (Glucuronide Conjugate) beta-glucuronidase, encoded by 1125641.3.1852_56.peg.
- S-Adenosyl-L-methionine + glucuronide-conjugate of 3-methoxy-acetaminophen + H2O => 3-methoxy-acetaminophen + S-Adenosyl-L-homocysteine + D-glucuronate + H+ in the cytosol. glucuronide-conjugate of 3-methoxy-acetaminophen beta-glucuronidase, encoded by 1125641.3.1852_56.peg.

Genes: 1125641.3.1852_56.peg, 1125641.3.2381_36.peg, 1125641.3.1656_48.peg, 1125641.3.433.peg